Inorganic Ion Transport and Metabolism in an organism or community that the file does not name
Subsystem of GCF_900114575.1 (pascalaldo/bigg_models_data), a genome-scale metabolic model of an organism or community that the file does not name. It holds 34 reactions and 19 genes.
The model file names no subsystems; reactions are grouped by the subsystem or pathway that their identifiers have in BiGG, VMH, KEGG or MetaCyc, so a group may be only a fragment of its pathway.

- Calcium [cytosol] + Sodium [periplasm] ⇌ Calcium [periplasm] + Sodium [cytosol]. Calcium / sodium antiporter (1:1), encoded by CLOINNGCF_900114575_08225.
- Cadmium [periplasm] → Cadmium [cytosol]. Cadmium (+2) transport in via permease (no H+), encoded by CLOINNGCF_900114575_19160.
- Coprogen unloaded (no Fe(III)) + Iron (Fe3+) → Coprogen in the extracellular space. Coprogen Fe-loading reaction (spontaneaous), spontaneous (no gene).
- 2-3-dihydroxybenzoylserine trimer + Iron (Fe3+) → 2-3-dihydroxybenzoylserine trimer-Fe-III in the extracellular space. 23dhbsz3 Fe III sequestration, spontaneous (no gene).
- ATP [cytosol] + Fe2+ [periplasm] + H2O [cytosol] → ADP [cytosol] + Fe2+ [cytosol] + H+ [cytosol] + Phosphate [cytosol]. Iron (II) transport via ABC system (periplasm), encoded by CLOINNGCF_900114575_07710 or CLOINNGCF_900114575_19825.
- Fe2+ [periplasm] → Fe2+ [cytosol]. Iron (+2) transport in via permease (no H+), encoded by CLOINNGCF_900114575_19160.
- 2 Citrate + Iron (Fe3+) → Fe(III)dicitrate in the extracellular space. Dicitrate Fe(III) binding (spontaneous), spontaneous (no gene).
- Iron (Fe3+) + Fe(III)hydoxamate, unloaded → Fe(III)hydroxamate in the extracellular space. Fe(III) hydroxamate Fe-loading reaction (spontaneaous), spontaneous (no gene).
- Enterochelin + Iron (Fe3+) → Fe-enterobactin in the extracellular space. Enterobactin Fe(III) binding (spontaneous), spontaneous (no gene).
- Iron (Fe3+) + Ferroxamine minus Fe(3) → Generic ferrioxamine-Fe-III in the extracellular space. Ferroxamine Fe3-loading reaction (spontaneous), spontaneous (no gene).
- 4 Fe2+ + 4 H+ + O2 → 4 Iron (Fe3+) + 2 H2O in the periplasm. Ferroxidase (EC 1.16.3.1), no gene assigned.
- ATP [cytosol] + Iron (Fe3+) [periplasm] + H2O [cytosol] → ADP [cytosol] + Iron (Fe3+) [cytosol] + H+ [cytosol] + Phosphate [cytosol]. Iron (III) transport via ABC system (periplasm to cytoplasm) (EC 3.6.3.30), encoded by CLOINNGCF_900114575_19395.
- Hydrogen sulfide + 2 O2 → 2 H+ + Sulfate in the cytosol. Hydrogen sulfide oxidation, spontaneous (no gene).
- ATP [cytosol] + H2O [cytosol] + Potassium [periplasm] → ADP [cytosol] + H+ [cytosol] + Potassium [cytosol] + Phosphate [cytosol]. Potassium ABC transporter (periplasm) (EC 3.6.3.10, 3.6.3.12), encoded by CLOINNGCF_900114575_07265 or CLOINNGCF_900114575_07310 or (CLOINNGCF_900114575_07310 and CLOINNGCF_900114575_07315).
- ATP [cytosol] + H2O [cytosol] + Magnesium [periplasm] → ADP [cytosol] + H+ [cytosol] + Magnesium [cytosol] + Phosphate [cytosol]. Magnesium (Mg+2) ABC transporter (ubtake, periplasm) (EC 3.6.3.2), encoded by CLOINNGCF_900114575_06925.
- Manganese [periplasm] → Manganese [cytosol]. Manganese transport in via permease (no H+), encoded by CLOINNGCF_900114575_19160.
- ATP [cytosol] + H2O [cytosol] + Manganese [periplasm] → ADP [cytosol] + H+ [cytosol] + Manganese [cytosol] + Phosphate [cytosol]. Manganese Mn2 transport via ABC system periplasm (EC 3.6.3.35), encoded by CLOINNGCF_900114575_01790.
- Ammonium [periplasm] ⇌ Ammonium [cytosol]. Ammonia reversible transport (periplasm), spontaneous (no gene).
- O2 [periplasm] ⇌ O2 [cytosol]. O2 transport via diffusion (periplasm), spontaneous (no gene).
- ATP [cytosol] + H2O [cytosol] + Phosphate [periplasm] → ADP [cytosol] + H+ [cytosol] + 2 Phosphate [cytosol]. Phosphate transport via ABC system (uptake, periplasm) (EC 3.6.3.27), encoded by CLOINNGCF_900114575_05630.
- Iron (Fe3+) + Salmochelin-S2 → Salmochelin-S2-Fe-III in the extracellular space. Salmochelin s2 Fe III sequestration, spontaneous (no gene).
- Iron (Fe3+) + Salmochelin-S4 → Salmochelin-S4-Fe-III in the extracellular space. Salmochelin S4 Fe III binding spontaneous, spontaneous (no gene).
- ATP [cytosol] + H2O [cytosol] + Selenate [periplasm] → ADP [cytosol] + H+ [cytosol] + Phosphate [cytosol] + Selenate [cytosol]. Selenatenate transport via ABC system (periplasm), encoded by CLOINNGCF_900114575_04835 or CLOINNGCF_900114575_13575 or CLOINNGCF_900114575_17035.
- Menaquinol 8 + Selenate → H2O + Menaquinone 8 + Selenite in the cytosol. Selenate reductase, encoded by CLOINNGCF_900114575_09260.
- 2 H+ [periplasm] + Selenate [periplasm] → 2 H+ [cytosol] + Selenate [cytosol]. Selenate transport via proton symport (periplasm), encoded by CLOINNGCF_900114575_17035.
- ATP [cytosol] + Co2+ [cytosol] + H2O [cytosol] → ADP [cytosol] + Co2+ [periplasm] + H+ [cytosol] + Phosphate [cytosol]. Cobalt (Co+2) ABC transporter (periplasm), encoded by CLOINNGCF_900114575_18085.
- Co2+ [periplasm] → Co2+ [cytosol]. Cobalt transport in via permease (no H+), encoded by CLOINNGCF_900114575_19160.
- ATP [cytosol] + Co2+ [periplasm] + H2O [cytosol] → ADP [cytosol] + Co2+ [cytosol] + H+ [cytosol] + Phosphate [cytosol]. Cobalt II transport via ABC system periplasm I, encoded by CLOINNGCF_900114575_18085.
- ATP [cytosol] + Copper [cytosol] + H2O [cytosol] → ADP [cytosol] + Copper [periplasm] + H+ [cytosol] + Phosphate [cytosol]. Copper (Cu+2) ABC transporter (periplasm) (EC 3.6.3.4), encoded by CLOINNGCF_900114575_14340.
- Copper [periplasm] → Copper [cytosol]. Copper transport in via permease (no H+), encoded by CLOINNGCF_900114575_19160.
- ATP [cytosol] + H2O [cytosol] + Zinc [cytosol] → ADP [cytosol] + H+ [cytosol] + Phosphate [cytosol] + Zinc [periplasm]. Zinc (Zn+2) ABC transporter, efflux (periplasm) (EC 3.6.3.5), encoded by CLOINNGCF_900114575_10375.
- Zinc [periplasm] → Zinc [cytosol]. Zinc transport in via permease (no H+), encoded by CLOINNGCF_900114575_19160.
- ATP [cytosol] + H2O [cytosol] + Zinc [periplasm] → ADP [cytosol] + H+ [cytosol] + Phosphate [cytosol] + Zinc [cytosol]. Zinc (Zn+2) transport via ABC system (periplasm) (EC 3.6.3.5), encoded by CLOINNGCF_900114575_01790 or CLOINNGCF_900114575_19010.
Boundary reactions, extracellular space, both ways: Selenite.

Genes: CLOINNGCF_900114575_08225, CLOINNGCF_900114575_19160, CLOINNGCF_900114575_18085, CLOINNGCF_900114575_14340, CLOINNGCF_900114575_07710, CLOINNGCF_900114575_19825, CLOINNGCF_900114575_19395, CLOINNGCF_900114575_07265, CLOINNGCF_900114575_07310, CLOINNGCF_900114575_07315, CLOINNGCF_900114575_06925, CLOINNGCF_900114575_01790, CLOINNGCF_900114575_05630, CLOINNGCF_900114575_09260, CLOINNGCF_900114575_04835, CLOINNGCF_900114575_13575, CLOINNGCF_900114575_17035, CLOINNGCF_900114575_10375, CLOINNGCF_900114575_19010